De Novo Triacylglycerol Biosynthesis TG(18:4(6Z,9Z,12Z,15Z)/14:0/22:6(4Z,7Z,10Z,13Z,16Z,19Z)) (SMP0025772, PW026647)

Organism: Homo sapiens
Category: Metabolite Pathway / Metabolic

Summary
A triglyceride (TG, triacylglycerol, TAG, or triacylglyceride) is an ester derived from glycerol and three fatty acids. Triglycerides are the main constituents of body fat in humans and other animals, as well as vegetable fat. They are also present in the blood to enable the bidirectional transference of adipose fat and blood glucose from the liver, and are a major component of human skin oils. (Wikipedia) De novo biosynthesis of triglycerides is also known as the phosphatidic acid pathway, and it is mainly associated with the liver and adipose tissue. All membrane-localized enzymes are coloured dark green in the image. First, dihydroxyacetone phosphate (or glycerone phosphate) from glycolysis is used by the cytosolic enzyme glycerol-3-phosphate dehydrogenase [NAD(+)] to synthesize sn-glycerol 3-phosphate. Second, the mitochondrial outer membrane enzyme glycerol-3-phosphate acyltransferase esterifies an acyl-group to the sn-1 position of sn-glycerol 3-phosphate to form 1-acyl-sn-glycerol 3-phosphate (lysophosphatidic acid or LPA). The next three steps are localized to the endoplasmic reticulum membrane. The enzyme 1-acyl-sn-glycerol-3-phosphate acyltransferase converts LPA into phosphatidic acid (1,2-diacyl-sn-glycerol 3-phosphate) by esterifying an acyl-group to the sn-2 position of the glycerol backbone. Next, magnesium-dependent phosphatidate phosphatase catalyzes the conversion of phosphatidic acid into diacylglycerol. Last, the enzyme diacylglycerol O-acyltransferase synthesizes triacylglycerol from diacylglycerol and a fatty acyl-CoA.

Reactions
1. NADH + Dihydroxyacetone phosphate + Hydrogen Ion => NAD + Glycerol 3-phosphate; catalyst: Glycerol-3-phosphate dehydrogenase [NAD(+)], cytoplasmic (GPD1)
2. Glycerol 3-phosphate + Stearidonoyl-CoA => Coenzyme A + LPA(18:4(6Z,9Z,12Z,15Z)/0:0); catalyst: Glycerol-3-phosphate acyltransferase 1, mitochondrial (GPAM)
3. LPA(18:4(6Z,9Z,12Z,15Z)/0:0) + Tetradecanoyl-CoA => Coenzyme A + PA(18:4(6Z,9Z,12Z,15Z)/14:0); catalyst: 1-acyl-sn-glycerol-3-phosphate acyltransferase alpha (AGPAT1)
4. Water + PA(18:4(6Z,9Z,12Z,15Z)/14:0) => DG(18:4(6Z,9Z,12Z,15Z)/14:0/0:0) + Phosphate; catalyst: Phosphatidate phosphatase LPIN1 (LPIN1)
5. Docosahexaenoyl-CoA + DG(18:4(6Z,9Z,12Z,15Z)/14:0/0:0) => Coenzyme A + TG(18:4(6Z,9Z,12Z,15Z)/14:0/22:6(4Z,7Z,10Z,13Z,16Z,19Z)); catalyst: Diacylglycerol O-acyltransferase 1 (DGAT1)

Linked pathways
Glycolysis via Dihydroxyacetone phosphate

Proteins
Glycerol-3-phosphate acyltransferase 1, mitochondrial (GPAM, Q9HCL2); Glycerol-3-phosphate dehydrogenase [NAD(+)], cytoplasmic (GPD1, P21695); 1-acyl-sn-glycerol-3-phosphate acyltransferase alpha (AGPAT1, Q99943); Diacylglycerol O-acyltransferase 1 (DGAT1, O75907); Phosphatidate phosphatase LPIN1 (LPIN1, Q14693)

Metabolites
Coenzyme A; DG(18:4(6Z,9Z,12Z,15Z)/14:0/0:0); Dihydroxyacetone phosphate; Docosahexaenoyl-CoA; Glycerol 3-phosphate; Hydrogen Ion; LPA(18:4(6Z,9Z,12Z,15Z)/0:0); NAD; NADH; PA(18:4(6Z,9Z,12Z,15Z)/14:0); Phosphate; Stearidonoyl-CoA; TG(18:4(6Z,9Z,12Z,15Z)/14:0/22:6(4Z,7Z,10Z,13Z,16Z,19Z)); Tetradecanoyl-CoA; Water

References
PMID 18238778, PMID 21873652, PMID 16214399, PMID 8944226, PMID 24549054, PMID 7772607, PMID 14702039, PMID 17974005